Vitamins and Cofactor Biosynthesis in Desulfovibrio sp.
Subsystem of Desulfovibrio sp. 3_1_syn3 (cgj-tang/MAMBO_MCMC_run), a genome-scale metabolic model of Desulfovibrio sp.. It holds 9 reactions and 10 genes.
The model file names no subsystems; reactions are grouped by the subsystem or pathway that their identifiers have in BiGG, VMH, KEGG or MetaCyc, so a group may be only a fragment of its pathway.

1. adenosylcobinamide-phosphate synthase, EC 6.3.1.10
   adenosyl-cobyric acid + 1-Aminopropan-2-ol + ATP => Adenosyl cobinamide + ADP + H+ + phosphate  (cytosol)
   Genes: 0000000.0.peg.43

2. adenosylcobinamide-phosphate synthase, EC 6.3.1.10
   adenosyl-cobyric acid + D-1-Aminopropan-2-ol O-phosphate + ATP => Adenosyl cobinamide phosphate + ADP + H+ + phosphate  (cytosol)
   Genes: 0000000.0.peg.43

3. precorrin-4 C11-methyltransferase, EC 2.1.1.133
   S-Adenosyl-L-methionine + cobalt-precorrin 4 => S-Adenosyl-L-homocysteine + cobalt-precorrin 5 + H+  (cytosol)
   Genes: 0000000.0.peg.12

4. precorrin-5 C1-methyltransferase, EC 2.1.1.-
   S-Adenosyl-L-methionine + cobalt-precorrin 5 + H2O => acetaldehyde + S-Adenosyl-L-homocysteine + cobalt-precorrin 6 + H+  (cytosol)
   Genes: 0000000.0.peg.10

5. precorrin-6Y C5,15-methyltransferase (decarboxylating), EC 2.1.1.132
   2 S-Adenosyl-L-methionine + cobalt-dihydro-precorrin 6 => 2 S-Adenosyl-L-homocysteine + CO2 + cobalt-precorrin 8 + H+  (cytosol)
   Genes: 0000000.0.peg.11

6. precorrin-8X methylmutase, EC 5.4.1.2
   cobalt-precorrin 8 <=> Cobyrinate  (cytosol)
   Genes: 0000000.0.peg.677

7. Cob(II)yrinate a,c-diamide synthase (glutamine-hydrolysing), EC 6.3.1.-
   2 ATP + Cobyrinate + 2 L-glutamine + H2O => 2 ADP + Cob(II)yrinate a,c diamide + 2 L-glutamate(1-) + H+ + Diphosphate  (cytosol)
   Genes: 0000000.0.peg.393 or 0000000.0.peg.678

8. cob(II)yrinic acid a,c-diamide reductase, EC 1.16.8.1
   2 Cob(II)yrinate a,c diamide + NADH => 2 Cob(I)yrinate a,c diamide + H+ + NAD+  (cytosol)
   Genes: 457398.5.peg.393 or 457398.5.peg.678

9. sirohydrochlorin cobaltochelatase, EC 4.99.1.3
   Co2+ + dihydrosirohydrochlorin => cobalt-precorrin 2 + 3 H+  (cytosol)
   Genes: 457398.5.peg.2951

Genes: 0000000.0.peg.43, 0000000.0.peg.12, 0000000.0.peg.10, 0000000.0.peg.11, 0000000.0.peg.677, 457398.5.peg.393, 457398.5.peg.678, 0000000.0.peg.393, 0000000.0.peg.678, 457398.5.peg.2951